AGORA2 Clostridiaceae nov ERR1022373, a genome-scale metabolic model of Clostridiaceae nov ERR1022373: subsystems with one or two reactions

1. 4-Nitrophenyl phosphate phosphohydrolase, EC 3.1.3.1, 3.1.3.2, 3.1.3.41
   4-nitrophenyl phosphate(2-) + H2O -> H+ + phosphate + 4-Hydroxynitrobenzene, p-Nitrophenol  (cytosol)
   Genes: ERR1022373.contigs.RAST.CDS.2217 or ERR1022373.contigs.RAST.CDS.2262
Subsystem: Aminobenzoate degradation

1. biotin-carboxyl-carrier-protein:carbon-dioxide ligase (ADP-forming)
   Holocarboxylase (biotin covalent bound to Lys residue of apoC) + ATP + Bicarbonate -> ADP + Carboxybiotin-carboxyl-carrier protein + H+ + phosphate  (cytosol)
   Genes: ERR1022373.contigs.RAST.CDS.3014 and unknown gene and ERR1022373.contigs.RAST.CDS.2743 and ERR1022373.contigs.RAST.CDS.2741
Subsystem: Biotin metabolism

1. Sulfite reductase (ferredoxin), EC 1.8.7.1
   3 Oxidized ferredoxin + 3 H2O + Hydrogen sulfide <-> 3 Reduced ferredoxin + 2 H+ + Sulfite  (cytosol)
   Genes: ERR1022373.contigs.RAST.CDS.2319
2. Thioredoxin reductase (EC 1.8.1.9)
   H+ + NADPH + Oxidized thioredoxin <-> NADP+ + Reduced thioredoxin  (cytosol)
   Genes: ERR1022373.contigs.RAST.CDS.3085 or ERR1022373.contigs.RAST.CDS.94 or ERR1022373.contigs.RAST.CDS.2947
Subsystem: Sulfur metabolism

1. Glucose-1-Phosphate Thymidylyltransferase, EC 2.7.7.24
   dTTP + D-Glucose 1-phosphate + H+ -> dTDP-glucose(2-) + Diphosphate  (cytosol)
   Genes: ERR1022373.contigs.RAST.CDS.274
2. DTDPglucose 4, 6-Dehydratase, EC 4.2.1.46
   dTDP-glucose(2-) -> dTDP-4-dehydro-6-deoxy-alpha-D-glucose(2-) + H2O  (cytosol)
   Genes: ERR1022373.contigs.RAST.CDS.276
Subsystem: Nucleotide sugar metabolism

1. glutamyl-tRNA reductase, EC 1.2.1.70
   L-Glutamyl-tRNA(Glu) + H+ + NADPH -> L-Glutamate 1-semialdehyde + NADP+ + tRNA (Glu)  (cytosol)
   Genes: ERR1022373.contigs.RAST.CDS.2542
2. Glutamyl-tRNA synthetase, EC 6.1.1.17
   ATP + L-glutamate + tRNA (Glu) -> AMP + L-Glutamyl-tRNA(Glu) + Diphosphate  (cytosol)
   Genes: ERR1022373.contigs.RAST.CDS.1271
Subsystem: tRNA Charging

1. Carboxylic Acid Dissociation, EC 4.2.1.1
   CO2 + H2O <-> H+ + Bicarbonate  (cytosol)
Subsystem: Miscellaneous

1. Isopentenyl-Diphosphate D-Isomerase, EC 5.3.3.2
   Isopentenyl diphosphate <-> Dimethylallyl diphosphate  (cytosol)
   Genes: ERR1022373.contigs.RAST.CDS.1043
Subsystem: Squalene and cholesterol synthesis

1. nitric oxide dioxygenase, EC 1.14.12.17
   NADH + 2 Nitric oxide + 2 O2 -> H+ + NAD+ + 2 Nitrate  (cytosol)
   Genes: ERR1022373.contigs.RAST.CDS.1581 or ERR1022373.contigs.RAST.CDS.379
2. nitric oxide dioxygenase, EC 1.14.12.17
   NADPH + 2 Nitric oxide + 2 O2 -> H+ + NADP+ + 2 Nitrate  (cytosol)
   Genes: ERR1022373.contigs.RAST.CDS.379 or ERR1022373.contigs.RAST.CDS.1581
Subsystem: Nitrogen metabolism

1. Spore photoproduct lyase (EC 4.1.99.-)
   2-Methylnaphthalene + Fumarate -> Naphthyl-2-methyl-succinic acid  (cytosol)
   Genes: ERR1022373.contigs.RAST.CDS.771
Subsystem: Naphthalene degradation

1. Inorganic Diphosphatase, EC 3.6.1.1
   H2O + Diphosphate -> H+ + 2 phosphate  (cytosol)
   Genes: ERR1022373.contigs.RAST.CDS.3068 or ERR1022373.contigs.RAST.CDS.2369
Subsystem: Oxidative phosphorylation

1. raffinose hydrolyzing enzyme, EC 3.2.1.26
   H2O + Raffinose -> D-Fructose + Melibiose  (cytosol)
   Genes: ERR1022373.contigs.RAST.CDS.984 or ERR1022373.contigs.RAST.CDS.2982
Subsystem: Plant polysaccharide degradation

1. Isochorismate pyruvate-lyase (salicylate-forming), EC 4.1.99.-
   Isochorismate -> Pyruvate + Salicylic acid, o-Hydroxybenzoic acid  (cytosol)
   Genes: ERR1022373.contigs.RAST.CDS.771
Subsystem: Biosynthesis of siderophore group nonribosomal peptides

1. Superoxide Dismutase, EC 1.15.1.1
   2 H+ + 2 superoxide -> Hydrogen peroxide + O2  (cytosol)
   Genes: ERR1022373.contigs.RAST.CDS.564
2. hydrogen peroxide reductase (thioredoxin), EC 1.11.1.7
   Hydrogen peroxide + Reduced thioredoxin -> 2 H2O + Oxidized thioredoxin  (cytosol)
   Genes: ERR1022373.contigs.RAST.CDS.2948 or ERR1022373.contigs.RAST.CDS.3086
Subsystem: ROS detoxification

1. dTDP-4-dehydrorhamnose reductase, reversible, EC 1.1.1.133
   dTDP-4-dehydro-6-deoxy-L-mannose(2-) + H+ + NADPH <-> dTDP-L-rhamnose + NADP+  (cytosol)
   Genes: ERR1022373.contigs.RAST.CDS.275
Subsystem: Lipopolysaccharide biosynthesis